One subsystem of Path2Models BMID000000142355, a genome-scale metabolic model of Faecalibacterium prausnitzii SL3/3: 24 reactions and 11 genes.
The model assigns no subsystems; reactions are grouped by the KEGG pathway of their KEGG reaction, so a group may be only a fragment of its pathway. Arrows are two-way because the pipeline did not curate directions.

reaction | equation | compartment | EC | gene rule | PMID
R03898 | H2O + citraconate(2-) <-> D-erythro-3-methylmalate(2-) | intracellular | 4.2.1.35 | FPR_06290 or FPR_06300 | -
(2R,3S)-3-methylmalate:NAD+ oxidoreductase | NADH(2-) + CO(2) + 2-oxobutanoate <-> D-erythro-3-methylmalate(2-) + NAD(+) | intracellular | 1.1.1.85, 1.1.1.n5 | FPR_06310 | -
3-Isopropylmalate:NAD+ oxidoreductase | H(+) + NADH(2-) + (2S)-2-isopropyl-3-oxosuccinate(2-) <-> NAD(+) + (2R,3S)-3-isopropylmalate(2-) | intracellular | 1.1.1.85 | FPR_06310 | -
3-Isopropylmalate hydro-lyase | (2R,3S)-3-isopropylmalate(2-) <-> 2-isopropylmaleate(2-) + H2O | intracellular | 4.2.1.33 | FPR_06290 or FPR_06300 | -
2-Isopropylmalate hydro-lyase | (2S)-2-isopropylmalate(2-) <-> 2-isopropylmaleate(2-) + H2O | intracellular | 4.2.1.33 | FPR_06290 or FPR_06300 | -
L-leucine:NAD+ oxidoreductase (deaminating) | H(+) + NADH(2-) + NH4(+) + 4-methyl-2-oxopentanoate <-> L-leucine zwitterion + H2O + NAD(+) | intracellular | 1.4.1.9 | FPR_18430 | -
L-Leucine:2-oxoglutarate aminotransferase | 4-methyl-2-oxopentanoate + L-glutamate <-> L-leucine zwitterion + 2-oxoglutarate | intracellular | 2.6.1.42, 2.6.1.6, 2.6.1.67 | FPR_18430 | -
L-Valine:2-oxoglutarate aminotransferase | 3-methyl-2-oxobutanoate + L-glutamate <-> L-valine zwitterion + 2-oxoglutarate | intracellular | 2.6.1.42, 2.6.1.6 | FPR_18430 | -
L-Isoleucine:2-oxoglutarate aminotransferase | 2-oxoglutarate + L-isoleucine zwitterion <-> (S)-3-methyl-2-oxovalerate + L-glutamate | intracellular | 2.6.1.42, 2.6.1.67 | FPR_18430 | -
(R)-2,3-Dihydroxy-3-methylpentanoate hydro-lyase | H2O + (S)-3-methyl-2-oxovalerate <-> (2R,3R)-2,3-dihydroxy-3-methylpentanoate | intracellular | 4.2.1.9 | FPR_10410 or FPR_15920 | -
(R)-2,3-Dihydroxy-3-methylpentanoate:NADP+ oxidoreductase (isomerizing) | H(+) + (R)-3-hydroxy-3-methyl-2-oxopentanoate + NADPH <-> (2R,3R)-2,3-dihydroxy-3-methylpentanoate + NADP(+) | intracellular | 1.1.1.86 | FPR_15910 | -
(R)-2,3-Dihydroxy-3-methylbutanoate:NADP+ oxidoreductase (isomerizing) | H(+) + 3-hydroxy-3-methyl-2-oxobutanoate + NADPH <-> NADP(+) + 2,3-dihydroxy-3-methylbutanoate | intracellular | 1.1.1.86 | FPR_15910 | -
2,3-Dihydroxy-3-methylbutanoate hydro-lyase | 2,3-dihydroxy-3-methylbutanoate <-> H2O + 3-methyl-2-oxobutanoate | intracellular | 4.2.1.9 | FPR_10410 or FPR_15920 | -
acetyl-CoA:3-methyl-2-oxobutanoate C-acetyltransferase (thioester-hydrolysing, carboxymethyl-forming) | H2O + acetyl-CoA(4-) + 3-methyl-2-oxobutanoate <-> H(+) + CoA + (2S)-2-isopropylmalate(2-) | intracellular | 2.3.3.13, 4.1.3.12 | FPR_06280 | -
L-Valine:pyruvate aminotransferase | 3-methyl-2-oxobutanoate + L-alanine zwitterion <-> L-valine zwitterion + pyruvate | intracellular | 2.6.1.66 | FPR_18430 | -
pyruvate:2-oxobutanoate acetaldehydetransferase (decarboxylating) | H(+) + 2-oxobutanoate + pyruvate <-> (S)-2-hydroxy-2-ethyl-3-oxobutanoate + CO(2) | intracellular | 2.2.1.6, 4.1.3.18 | FPR_15890 or FPR_15900 | -
(S)-2-Aceto-2-hydroxybutanoate:NADP+ oxidoreductase (isomerizing) | (S)-2-hydroxy-2-ethyl-3-oxobutanoate <-> (R)-3-hydroxy-3-methyl-2-oxopentanoate | intracellular | 1.1.1.86, 5.4.99.3 | FPR_15910 | -
pyruvate:pyruvate acetaldehydetransferase (decarboxylating) | H(+) + 2 pyruvate <-> CO(2) + 2-acetyllactate | intracellular | 2.2.1.6, 4.1.3.18 | FPR_15890 or FPR_15900 | -
2-Acetolactate methylmutase | 3-hydroxy-3-methyl-2-oxobutanoate <-> 2-acetyllactate | intracellular | 1.1.1.86, 5.4.99.3 | FPR_15910 | -
R01652 | H(+) + (2S)-2-isopropyl-3-oxosuccinate(2-) <-> CO(2) + 4-methyl-2-oxopentanoate | intracellular | 1.1.1.85 | FPR_06310 | -
L-Valine:NAD+ oxidoreductase(deaminating) | H(+) + NADH(2-) + NH4(+) + 3-methyl-2-oxobutanoate <-> L-valine zwitterion + H2O + NAD(+) | intracellular | 1.4.1.23, 1.4.1.9 | FPR_18430 | -
L-Isoleucine:NAD+ oxidoreductase(deaminating) | H2O + L-isoleucine zwitterion + NAD(+) <-> H(+) + NADH(2-) + NH4(+) + (S)-3-methyl-2-oxovalerate | intracellular | 1.4.1.9 | FPR_18430 | -
L-threonine ammonia-lyase (2-oxobutanoate-forming) | NH4(+) + 2-oxobutanoate <-> L-threonine zwitterion | intracellular | 4.3.1.19 | FPR_15860 | -
(R)-2-Methylmalate hydro-lyase | H2O + citraconate(2-) <-> D-citramalate(2-) | intracellular | 4.2.1.35 | FPR_06290 or FPR_06300 | -

Genes: FPR_15860, FPR_18430, FPR_06290, FPR_06300, FPR_06310, FPR_15910, FPR_06280, FPR_10410, FPR_15920, FPR_15890, FPR_15900

Subsystem: Valine, leucine and isoleucine biosynthesis